# Metabolic pathways - Microbacterium binotii (part 2 of 7)
KEGG pathway mbin01100
Organism: Microbacterium binotii (Prokaryotes > Bacteria > Actinomycetota > Microbacterium)
Genes are placed on KEGG's reference pathway by orthology. The organism may not use every step.
Only part of this genome's gene assignments is listed here.

C5 isoprenoid biosynthesis, mevalonate pathway (module M00095, complete in this genome):
(2) Acetoacetyl-CoA + Acetyl-CoA <=> (S)-3-Hydroxy-3-methylglutaryl-CoA. (S)-3-Hydroxy-3-methylglutaryl-CoA + CoA <=> Acetyl-CoA + H2O + Acetoacetyl-CoA (R01978, EC 2.3.3.10). Catalysed by hydroxymethylglutaryl-CoA synthase: LXM64_08655.
(3) (S)-3-Hydroxy-3-methylglutaryl-CoA <=> (R)-Mevalonate. (R)-Mevalonate + CoA + 2 NADP+ <=> (S)-3-Hydroxy-3-methylglutaryl-CoA + 2 NADPH + 2 H+ (R02082, EC 1.1.1.34). Catalysed by hydroxymethylglutaryl-CoA reductase (NADPH): LXM64_08650.
(4) (R)-Mevalonate <=> (R)-5-Phosphomevalonate. ATP + (R)-Mevalonate <=> ADP + (R)-5-Phosphomevalonate (R02245, EC 2.7.1.36). Catalysed by mevalonate kinase: mvk (LXM64_08630).
(5) (R)-5-Phosphomevalonate <=> (R)-5-Diphosphomevalonate. ATP + (R)-5-Phosphomevalonate <=> ADP + (R)-5-Diphosphomevalonate (R03245, EC 2.7.4.2). Catalysed by phosphomevalonate kinase: LXM64_08640.
(6) (R)-5-Diphosphomevalonate <=> Isopentenyl diphosphate. ATP + (R)-5-Diphosphomevalonate <=> ADP + Orthophosphate + Isopentenyl diphosphate + CO2 (R01121, EC 4.1.1.33). Catalysed by diphosphomevalonate decarboxylase: mvaD (LXM64_08635).
(7) Isopentenyl diphosphate <=> Dimethylallyl diphosphate. Reaction R01123 (idi, fni), as in step 8 of module M00096.

UDP-MurNAc biosynthesis, Fru-6P => UDP-MurNAc (module M00995, complete in this genome):
(1) D-Fructose 6-phosphate <=> D-Glucosamine 6-phosphate. L-Glutamine + D-Fructose 6-phosphate <=> L-Glutamate + D-Glucosamine 6-phosphate (R00768, EC 2.6.1.16). Catalysed by glutamine---fructose-6-phosphate transaminase (isomerizing): glmS (LXM64_12840).
(2) D-Glucosamine 6-phosphate <=> alpha-D-Glucosamine 1-phosphate. alpha-D-Glucosamine 1-phosphate <=> D-Glucosamine 6-phosphate (R02060, EC 5.4.2.10). Catalysed by phosphoglucosamine mutase: glmM (LXM64_12885).
(3) alpha-D-Glucosamine 1-phosphate <=> N-Acetyl-alpha-D-glucosamine 1-phosphate. Acetyl-CoA + alpha-D-Glucosamine 1-phosphate <=> CoA + N-Acetyl-alpha-D-glucosamine 1-phosphate (R05332, EC 2.3.1.157). Catalysed by bifunctional UDP-N-acetylglucosamine pyrophosphorylase / glucosamine-1-phosphate N-acetyltransferase: glmU (LXM64_05735).
(4) N-Acetyl-alpha-D-glucosamine 1-phosphate <=> UDP-N-acetyl-alpha-D-glucosamine. UTP + N-Acetyl-alpha-D-glucosamine 1-phosphate <=> Diphosphate + UDP-N-acetyl-alpha-D-glucosamine (R00416, EC 2.7.7.23). Catalysed by bifunctional UDP-N-acetylglucosamine pyrophosphorylase / glucosamine-1-phosphate N-acetyltransferase: glmU.
(5) UDP-N-acetyl-alpha-D-glucosamine <=> UDP-N-acetyl-3-(1-carboxyvinyl)-D-glucosamine. Phosphoenolpyruvate + UDP-N-acetyl-alpha-D-glucosamine <=> UDP-N-acetyl-3-(1-carboxyvinyl)-D-glucosamine + Orthophosphate (R00660, EC 2.5.1.7). Catalysed by UDP-N-acetylglucosamine 1-carboxyvinyltransferase: murA (LXM64_07450).
(6) UDP-N-acetyl-3-(1-carboxyvinyl)-D-glucosamine <=> UDP-N-acetylmuramate. UDP-N-acetylmuramate + NAD+ <=> UDP-N-acetyl-3-(1-carboxyvinyl)-D-glucosamine + NADH + H+ (R03191, EC 1.3.1.98). Catalysed by UDP-N-acetylmuramate dehydrogenase: LXM64_03855. Alternatively: UDP-N-acetylmuramate + NADP+ <=> UDP-N-acetyl-3-(1-carboxyvinyl)-D-glucosamine + NADPH + H+ (R03192, EC 1.3.1.98). Catalysed by UDP-N-acetylmuramate dehydrogenase: LXM64_03855.

Shikimate pathway, phosphoenolpyruvate + erythrose-4P => chorismate (module M00022, complete in this genome):
(1) Phosphoenolpyruvate + D-Erythrose 4-phosphate <=> 2-Dehydro-3-deoxy-D-arabino-heptonate 7-phosphate. Phosphoenolpyruvate + D-Erythrose 4-phosphate + H2O <=> 2-Dehydro-3-deoxy-D-arabino-heptonate 7-phosphate + Orthophosphate (R01826, EC 2.5.1.54). Catalysed by 3-deoxy-7-phosphoheptulonate synthase: LXM64_10080.
(2) 2-Dehydro-3-deoxy-D-arabino-heptonate 7-phosphate <=> 3-Dehydroquinate. 2-Dehydro-3-deoxy-D-arabino-heptonate 7-phosphate <=> 3-Dehydroquinate + Orthophosphate (R03083, EC 4.2.3.4). Catalysed by 3-dehydroquinate synthase: aroB (LXM64_08720).
(3) 3-Dehydroquinate <=> 3-Dehydroshikimate. 3-Dehydroquinate <=> 3-Dehydroshikimate + H2O (R03084, EC 4.2.1.10). Catalysed by 3-dehydroquinate dehydratase II: aroQ (LXM64_08690).
(4) 3-Dehydroshikimate <=> Shikimate. Reaction R02413.
(5) Shikimate <=> Shikimate 3-phosphate. ATP + Shikimate <=> ADP + Shikimate 3-phosphate (R02412, EC 2.7.1.71). Catalysed by shikimate kinase: LXM64_08725.
(6) Shikimate 3-phosphate <=> 5-O-(1-Carboxyvinyl)-3-phosphoshikimate. Phosphoenolpyruvate + Shikimate 3-phosphate <=> Orthophosphate + 5-O-(1-Carboxyvinyl)-3-phosphoshikimate (R03460, EC 2.5.1.19). Catalysed by 3-phosphoshikimate 1-carboxyvinyltransferase: aroA (LXM64_11790).
(7) 5-O-(1-Carboxyvinyl)-3-phosphoshikimate <=> Chorismate. 5-O-(1-Carboxyvinyl)-3-phosphoshikimate <=> Chorismate + Orthophosphate (R01714, EC 4.2.3.5). Catalysed by chorismate synthase: aroC (LXM64_08730).

Glyoxylate cycle (module M00012, complete in this genome):
(1) Acetyl-CoA + Oxaloacetate <=> Citrate. Reaction R00351 (LXM64_06445), as in step 1 of module M00009.
(2) Citrate <=> cis-Aconitate. Reaction R01325 (LXM64_09005), as in step 2 of module M00009.
(3) cis-Aconitate <=> Isocitrate. Reaction R01900 (LXM64_09005), as in step 2 of module M00009.
(4) Isocitrate <=> Glyoxylate. Isocitrate <=> Succinate + Glyoxylate (R00479, EC 4.1.3.1). Catalysed by isocitrate/methylisocitrate lyase: aceA (LXM64_03905).
(5) Acetyl-CoA + Glyoxylate <=> (S)-Malate. (S)-Malate + CoA <=> Acetyl-CoA + H2O + Glyoxylate (R00472, EC 2.3.3.9). Catalysed by malate synthase: aceB (LXM64_03900).
(6) (S)-Malate <=> Oxaloacetate. Reaction R00342 (LXM64_01260), as in step 10 of module M00009.

Pyrimidine deoxyribonucleotide biosynthesis, UDP => dTTP (module M00938, complete in this genome):
(1) UDP <=> dUDP. Reaction R02018 (nrdE, nrdF), as in step 7 of module M00053.
(2) dUDP <=> dUTP. Reaction R02331 (ndk), as in step 8 of module M00053.
(3) dUTP <=> dUMP. dUTP + H2O <=> dUMP + Diphosphate (R02100, EC 3.6.1.23). Catalysed by dUTP diphosphatase: dut (LXM64_09020).
(4) dUMP <=> dTMP. 5,10-Methylenetetrahydrofolate + dUMP + NADPH + H+ <=> Tetrahydrofolate + dTMP + NADP+ (R06613, EC 2.1.1.148). Catalysed by thymidylate synthase (FAD): thyX (LXM64_10955).
(5) dTMP <=> dTDP. ATP + dTMP <=> ADP + dTDP (R02094, EC 2.7.4.9). Catalysed by dTMP kinase: tmk (LXM64_04635).
(6) dTDP <=> dTTP. ATP + dTDP <=> ADP + dTTP (R02093, EC 2.7.4.6). Catalysed by nucleoside-diphosphate kinase: ndk.

Ornithine-ammonia cycle (module M00978, complete in this genome):
(1) Ammonia <=> L-Glutamine. ATP + L-Glutamate + Ammonia <=> ADP + Orthophosphate + L-Glutamine (R00253, EC 6.3.1.2). Catalysed by glutamine synthetase: glnA (LXM64_09120), LXM64_09160.
(2) L-Glutamine <=> Carbamoyl phosphate. 2 ATP + L-Glutamine + HCO3- + H2O <=> 2 ADP + Orthophosphate + L-Glutamate + Carbamoyl phosphate (R00575, EC 6.3.5.5). Catalysed by carbamoyl-phosphate synthase large subunit: carB (LXM64_08600); carbamoyl-phosphate synthase small subunit: carA (LXM64_08605).
(3) Carbamoyl phosphate <=> L-Citrulline. Carbamoyl phosphate + L-Ornithine <=> Orthophosphate + L-Citrulline (R01398, EC 2.1.3.3). Catalysed by ornithine carbamoyltransferase: argF (LXM64_10675).
(4) L-Citrulline <=> N-(L-Arginino)succinate. ATP + L-Citrulline + L-Aspartate <=> AMP + Diphosphate + N-(L-Arginino)succinate (R01954, EC 6.3.4.5). Catalysed by argininosuccinate synthase: argG (LXM64_00415).
(5) N-(L-Arginino)succinate <=> L-Arginine. N-(L-Arginino)succinate <=> Fumarate + L-Arginine (R01086, EC 4.3.2.1). Catalysed by argininosuccinate lyase: argH (LXM64_10665).
(6) L-Arginine <=> CO2 + Ammonia. L-Arginine + 2 H2O <=> L-Ornithine + CO2 + 2 Ammonia (R13308, EC 3.5.3.27). Catalysed by arginine dihydrolase: LXM64_14120.

Methylcitrate cycle (module M00982, complete in this genome):
(1) Oxaloacetate + Propanoyl-CoA <=> 2-Methylcitrate. Reaction R00931.
(2) 2-Methylcitrate <=> 2-Methyl-trans-aconitate. Reaction R11263.
(3) 2-Methyl-trans-aconitate <=> (Z)-But-2-ene-1,2,3-tricarboxylate. Reaction R11264.
* Alternative to steps 2-3: 2-Methylcitrate <=> (Z)-But-2-ene-1,2,3-tricarboxylate. 2-Methylcitrate <=> (Z)-But-2-ene-1,2,3-tricarboxylate + H2O (R04424, EC 4.2.1.79). Catalysed by 2-methylcitrate dehydratase: LXM64_14185.
(4) (Z)-But-2-ene-1,2,3-tricarboxylate <=> (2S,3R)-3-Hydroxybutane-1,2,3-tricarboxylate. Reaction R04425.
(5) (2S,3R)-3-Hydroxybutane-1,2,3-tricarboxylate <=> Succinate. (2S,3R)-3-Hydroxybutane-1,2,3-tricarboxylate <=> Pyruvate + Succinate (R00409, EC 4.1.3.30). Catalysed by isocitrate/methylisocitrate lyase: aceA; methylisocitrate lyase: prpB (LXM64_14180).
(6) Succinate <=> Fumarate. Reaction R02164 (sdhA, LXM64_12295, sdhC, LXM64_12285), as in step 8 of module M00009.
(7) Fumarate <=> (S)-Malate. Reaction R01082 (LXM64_05965), as in step 9 of module M00009.
(8) (S)-Malate <=> Oxaloacetate. Reaction R00342 (LXM64_01260), as in step 10 of module M00009. Alternatively: Reaction R00361 (mqo), as in step 10 of module M00009.

Ornithine biosynthesis, glutamate => ornithine (module M00028, complete in this genome):
(1) L-Glutamate <=> N-Acetyl-L-glutamate. Acetyl-CoA + L-Glutamate <=> CoA + N-Acetyl-L-glutamate (R00259, EC 2.3.1.1). Catalysed by amino-acid N-acetyltransferase: LXM64_01505; glutamate N-acetyltransferase / amino-acid N-acetyltransferase: argJ (LXM64_10690).
(2) N-Acetyl-L-glutamate <=> N-Acetyl-L-glutamate 5-phosphate. ATP + N-Acetyl-L-glutamate <=> ADP + N-Acetyl-L-glutamate 5-phosphate (R02649, EC 2.7.2.8). Catalysed by acetylglutamate kinase: argB (LXM64_10685).
(3) N-Acetyl-L-glutamate 5-phosphate <=> N-Acetyl-L-glutamate 5-semialdehyde. N-Acetyl-L-glutamate 5-semialdehyde + Orthophosphate + NADP+ <=> N-Acetyl-L-glutamate 5-phosphate + NADPH + H+ (R03443, EC 1.2.1.38). Catalysed by N-acetyl-gamma-glutamyl-phosphate reductase: argC (LXM64_10695).
(4) N-Acetyl-L-glutamate 5-semialdehyde <=> N-Acetylornithine. N-Acetylornithine + 2-Oxoglutarate <=> N-Acetyl-L-glutamate 5-semialdehyde + L-Glutamate (R02283, EC 2.6.1.11). Catalysed by acetylornithine/N-succinyldiaminopimelate aminotransferase: LXM64_10680.
(5) N-Acetylornithine <=> L-Ornithine. N-Acetylornithine + L-Glutamate <=> L-Ornithine + N-Acetyl-L-glutamate (R02282, EC 2.3.1.35). Catalysed by glutamate N-acetyltransferase / amino-acid N-acetyltransferase: argJ.

Guanine ribonucleotide biosynthesis, IMP => GDP,GTP (module M00050, complete in this genome):
(1) IMP <=> Xanthosine 5'-phosphate. IMP + NAD+ + H2O <=> Xanthosine 5'-phosphate + NADH + H+ (R01130, EC 1.1.1.205). Catalysed by IMP dehydrogenase: LXM64_12730, guaB (LXM64_12750).
(2) Xanthosine 5'-phosphate <=> GMP. ATP + Xanthosine 5'-phosphate + Ammonia <=> AMP + Diphosphate + GMP (R01230, EC 6.3.5.2). Catalysed by GMP synthase (glutamine-hydrolysing): LXM64_02255, LXM64_10155, guaA (LXM64_12715). Alternatively: ATP + Xanthosine 5'-phosphate + L-Glutamine + H2O <=> AMP + Diphosphate + GMP + L-Glutamate (R01231, EC 6.3.5.2). Catalysed by GMP synthase (glutamine-hydrolysing): LXM64_02255, LXM64_10155, guaA.
(3) GMP <=> GDP. ATP + GMP <=> ADP + GDP (R00332, EC 2.7.4.8). Catalysed by guanylate kinase: gmk (LXM64_08590).
(4) GDP <=> GTP. ATP + GDP <=> ADP + GTP (R00330, EC 2.7.4.6). Catalysed by nucleoside-diphosphate kinase: ndk.

Pyrimidine ribonucleotide biosynthesis, UMP => UDP/UTP,CDP/CTP (module M00052, complete in this genome):
(1) UMP <=> UDP. ATP + UMP <=> ADP + UDP (R00158, EC 2.7.4.22). Catalysed by uridylate kinase: pyrH (LXM64_07670).
(2) UDP <=> UTP. ATP + UDP <=> ADP + UTP (R00156, EC 2.7.4.6). Catalysed by nucleoside-diphosphate kinase: ndk.
(3) UTP <=> CTP. ATP + UTP + Ammonia <=> ADP + Orthophosphate + CTP (R00571, EC 6.3.4.2). Catalysed by CTP synthase: LXM64_10530. Alternatively: ATP + UTP + L-Glutamine + H2O <=> ADP + Orthophosphate + CTP + L-Glutamate (R00573, EC 6.3.4.2). Catalysed by CTP synthase: LXM64_10530.
(4) CTP <=> CDP. ATP + CDP <=> ADP + CTP (R00570, EC 2.7.4.6). Catalysed by nucleoside-diphosphate kinase: ndk.

NAD biosynthesis, aspartate => quinolinate => NAD (module M00115, complete in this genome):
(1) L-Aspartate <=> Iminoaspartate. L-Aspartate + Oxygen <=> Iminoaspartate + Hydrogen peroxide (R00481, EC 1.4.3.16). Catalysed by L-aspartate oxidase: nadB (LXM64_06335).
(2) Iminoaspartate <=> Quinolinate. Quinolinate + 2 H2O + Orthophosphate <=> Iminoaspartate + Glycerone phosphate (R04292, EC 2.5.1.72). Catalysed by quinolinate synthase: nadA (LXM64_06340).
(3) Quinolinate <=> Nicotinate D-ribonucleotide. Nicotinate D-ribonucleotide + Diphosphate + CO2 <=> Quinolinate + 5-Phospho-alpha-D-ribose 1-diphosphate (R03348, EC 2.4.2.19). Catalysed by nicotinate-nucleotide pyrophosphorylase (carboxylating): nadC (LXM64_06330).
(4) Nicotinate D-ribonucleotide <=> Deamino-NAD+. ATP + Nicotinate D-ribonucleotide <=> Diphosphate + Deamino-NAD+ (R03005, EC 2.7.7.18). Catalysed by nicotinate-nucleotide adenylyltransferase: nadD (LXM64_09595).
(5) Deamino-NAD+ <=> NAD+. ATP + Deamino-NAD+ + L-Glutamine + H2O <=> AMP + Diphosphate + NAD+ + L-Glutamate (R00257, EC 6.3.5.1). Catalysed by NAD+ synthase (glutamine-hydrolysing): LXM64_03145.

Coenzyme A biosynthesis, pantothenate => CoA (module M00120, complete in this genome):
(1) Pantothenate <=> D-4'-Phosphopantothenate. ATP + Pantothenate <=> ADP + D-4'-Phosphopantothenate (R03018, EC 2.7.1.33). Catalysed by type I pantothenate kinase: coaA (LXM64_12845).
(2) D-4'-Phosphopantothenate <=> (R)-4'-Phosphopantothenoyl-L-cysteine. CTP + D-4'-Phosphopantothenate + L-Cysteine <=> CMP + Diphosphate + (R)-4'-Phosphopantothenoyl-L-cysteine (R04231, EC 6.3.2.5). Catalysed by phosphopantothenoylcysteine decarboxylase / phosphopantothenate---cysteine ligase: coaBC (LXM64_02135).
(3) (R)-4'-Phosphopantothenoyl-L-cysteine <=> Pantetheine 4'-phosphate. (R)-4'-Phosphopantothenoyl-L-cysteine <=> Pantetheine 4'-phosphate + CO2 (R03269, EC 4.1.1.36). Catalysed by phosphopantothenoylcysteine decarboxylase / phosphopantothenate---cysteine ligase: coaBC.
(4) Pantetheine 4'-phosphate <=> Dephospho-CoA. ATP + Pantetheine 4'-phosphate <=> Diphosphate + Dephospho-CoA (R03035, EC 2.7.7.3). Catalysed by pantetheine-phosphate adenylyltransferase: coaD (LXM64_07490).
(5) Dephospho-CoA <=> CoA. ATP + Dephospho-CoA <=> ADP + CoA (R00130, EC 2.7.1.24). Catalysed by dephospho-CoA kinase: coaE (LXM64_08065).

GABA (gamma-Aminobutyrate) shunt (module M00027, complete in this genome):
(1) L-Glutamate <=> 4-Aminobutanoate. L-Glutamate <=> 4-Aminobutanoate + CO2 (R00261, EC 4.1.1.15). Catalysed by glutamate decarboxylase: LXM64_13640.
(2) 4-Aminobutanoate <=> Succinate semialdehyde. 4-Aminobutanoate + 2-Oxoglutarate <=> Succinate semialdehyde + L-Glutamate (R01648, EC 2.6.1.19). Catalysed by 4-aminobutyrate aminotransferase / (S)-3-amino-2-methylpropionate transaminase / 5-aminovalerate transaminase: gabT (LXM64_03955).
(3) Succinate semialdehyde <=> Succinate. Succinate semialdehyde + NAD+ + H2O <=> Succinate + NADH + H+ (R00713, EC 1.2.1.16). Catalysed by succinate-semialdehyde dehydrogenase / glutarate-semialdehyde dehydrogenase: LXM64_03975, LXM64_12420. Alternatively: Succinate semialdehyde + NADP+ + H2O <=> Succinate + NADPH + H+ (R00714, EC 1.2.1.16, 1.2.1.79). Catalysed by succinate-semialdehyde dehydrogenase / glutarate-semialdehyde dehydrogenase: LXM64_03975, LXM64_12420.

Adenine ribonucleotide biosynthesis, IMP => ADP,ATP (module M00049, complete in this genome):
(1) IMP <=> N6-(1,2-Dicarboxyethyl)-AMP. GTP + IMP + L-Aspartate <=> GDP + Orthophosphate + N6-(1,2-Dicarboxyethyl)-AMP (R01135, EC 6.3.4.4). Catalysed by adenylosuccinate synthase: LXM64_00455.
(2) N6-(1,2-Dicarboxyethyl)-AMP <=> AMP. N6-(1,2-Dicarboxyethyl)-AMP <=> Fumarate + AMP (R01083, EC 4.3.2.2). Catalysed by adenylosuccinate lyase: purB.
(3) AMP <=> ADP. ATP + AMP <=> 2 ADP (R00127, EC 2.7.4.3). Catalysed by adenylate kinase: LXM64_02670.
(4) ADP <=> ATP. ATP + NDP <=> ADP + Nucleoside triphosphate (R00331, EC 2.7.4.6). Catalysed by nucleoside-diphosphate kinase: ndk.

UDP-Glc biosynthesis, Glc => UDP-Glc (module M00549, complete in this genome):
(1) alpha-D-Glucose <=> alpha-D-Glucose 6-phosphate. Reaction R01786 (LXM64_10090, LXM64_12500), as in step 1 of module M00001. Alternatively: Reaction R02189 (LXM64_09170), as in step 1 of module M00001.
(2) alpha-D-Glucose 6-phosphate <=> D-Glucose 1-phosphate. D-Glucose 1-phosphate <=> alpha-D-Glucose 6-phosphate (R00959, EC 5.4.2.2). Catalysed by phosphoglucomutase: pgm (LXM64_13870).
(3) D-Glucose 1-phosphate <=> UDP-glucose. UTP + D-Glucose 1-phosphate <=> Diphosphate + UDP-glucose (R00289, EC 2.7.7.9). Catalysed by UTP--glucose-1-phosphate uridylyltransferase: galU (LXM64_05295), galU (LXM64_13405).

Glycine cleavage system (module M00621, complete in this genome):
(1) Glycine + Lipoylprotein <=> [Protein]-S8-aminomethyldihydrolipoyllysine + CO2 (R03425, EC 1.4.4.2). Catalysed by glycine cleavage system P protein (glycine dehydrogenase): gcvP (LXM64_06365).
(2) [Protein]-S8-aminomethyldihydrolipoyllysine + Tetrahydrofolate <=> Dihydrolipoylprotein + 5,10-Methylenetetrahydrofolate + Ammonia (R04125, EC 2.1.2.10). Catalysed by glycine cleavage system T protein (aminomethyltransferase): LXM64_06355.
(3) Dihydrolipoylprotein <=> Lipoylprotein. Dihydrolipoylprotein + NAD+ <=> Lipoylprotein + NADH + H+ (R03815, EC 1.8.1.4). Catalysed by dihydrolipoyl dehydrogenase: lpdA.
(4) From the substrate of step 2: Glycine + Tetrahydrofolate <=> Ammonia + 5,10-Methylenetetrahydrofolate. Glycine + Tetrahydrofolate + NAD+ <=> 5,10-Methylenetetrahydrofolate + Ammonia + CO2 + NADH + H+ (R01221, EC 1.4.1.27). Catalysed by glycine cleavage system P protein (glycine dehydrogenase): gcvP; dihydrolipoyl dehydrogenase: lpdA; glycine cleavage system T protein (aminomethyltransferase): LXM64_06355; glycine cleavage system H protein: gcvH (LXM64_06360).

Galactose degradation, Leloir pathway, galactose => alpha-D-glucose-1P (module M00632, complete in this genome):
(1) D-Galactose <=> alpha-D-Galactose (R10619, EC 5.1.3.3). Catalysed by aldose 1-epimerase: LXM64_01135, LXM64_02790.
(2) alpha-D-Galactose <=> alpha-D-Galactose 1-phosphate. ATP + alpha-D-Galactose <=> ADP + alpha-D-Galactose 1-phosphate (R01092, EC 2.7.1.6). Catalysed by galactokinase: galK (LXM64_13950).
(3) alpha-D-Galactose 1-phosphate + UDP-glucose <=> UDP-alpha-D-galactose + D-Glucose 1-phosphate. UDP-glucose + alpha-D-Galactose 1-phosphate <=> D-Glucose 1-phosphate + UDP-alpha-D-galactose (R00955, EC 2.7.7.12). Catalysed by UDPglucose--hexose-1-phosphate uridylyltransferase: galT (LXM64_13945).
(4) UDP-alpha-D-galactose <=> UDP-glucose. UDP-glucose <=> UDP-alpha-D-galactose (R00291, EC 5.1.3.2). Catalysed by UDP-glucose 4-epimerase: LXM64_12035, galE (LXM64_13910).

Leucine biosynthesis, 2-oxoisovalerate => 2-oxoisocaproate (module M00432, complete in this genome):
(1) 3-Methyl-2-oxobutanoic acid + Acetyl-CoA <=> alpha-Isopropylmalate. alpha-Isopropylmalate + CoA <=> Acetyl-CoA + 3-Methyl-2-oxobutanoic acid + H2O (R01213, EC 2.3.3.13). Catalysed by 2-isopropylmalate synthase: leuA (LXM64_09385), LXM64_10305.
(2) alpha-Isopropylmalate => (2R,3S)-3-Isopropylmalate. alpha-Isopropylmalate <=> 2-Isopropylmaleate + H2O (R03968, EC 4.2.1.33). Catalysed by 3-isopropylmalate/(R)-2-methylmalate dehydratase large subunit: leuC (LXM64_07440); 3-isopropylmalate/(R)-2-methylmalate dehydratase small subunit: leuD (LXM64_07445). Then: (2R,3S)-3-Isopropylmalate <=> 2-Isopropylmaleate + H2O (R04001, EC 4.2.1.33). Catalysed by 3-isopropylmalate/(R)-2-methylmalate dehydratase large subunit: leuC; 3-isopropylmalate/(R)-2-methylmalate dehydratase small subunit: leuD.
(3) (2R,3S)-3-Isopropylmalate <=> 4-Methyl-2-oxopentanoate. (2R,3S)-3-Isopropylmalate + NAD+ <=> (2S)-2-Isopropyl-3-oxosuccinate + NADH + H+ (R04426, EC 1.1.1.85). Catalysed by 3-isopropylmalate dehydrogenase: LXM64_07210. Then: 4-Methyl-2-oxopentanoate + CO2 <=> (2S)-2-Isopropyl-3-oxosuccinate (R01652). Non-enzymatic.

dTDP-L-Rha biosynthesis, Glc-1P => dTDP-L-Rha (module M00793, complete in this genome):
(1) D-Glucose 1-phosphate <=> dTDP-glucose. dTTP + D-Glucose 1-phosphate <=> Diphosphate + dTDP-glucose (R02328, EC 2.7.7.24). Catalysed by glucose-1-phosphate thymidylyltransferase: rfbA (LXM64_12085).
(2) dTDP-glucose <=> dTDP-4-oxo-6-deoxy-D-glucose. dTDP-glucose <=> dTDP-4-oxo-6-deoxy-D-glucose + H2O (R06513, EC 4.2.1.46). Catalysed by dTDP-glucose 4,6-dehydratase: rfbB (LXM64_12090).
(3) dTDP-4-oxo-6-deoxy-D-glucose <=> dTDP-4-dehydro-beta-L-rhamnose (R06514, EC 5.1.3.13). Catalysed by dTDP-4-dehydrorhamnose 3,5-epimerase/reductase: LXM64_12095.
(4) dTDP-4-dehydro-beta-L-rhamnose <=> dTDP-L-rhamnose. dTDP-L-rhamnose + NADP+ <=> dTDP-4-dehydro-beta-L-rhamnose + NADPH + H+ (R02777, EC 1.1.1.133). Catalysed by dTDP-4-dehydrorhamnose 3,5-epimerase/reductase: LXM64_12095.

Thiamine salvage pathway, HMP/HET => TMP (module M00899, complete in this genome):
(1) 5-(2-Hydroxyethyl)-4-methylthiazole <=> 4-Methyl-5-(2-phosphooxyethyl)thiazole. ATP + 5-(2-Hydroxyethyl)-4-methylthiazole <=> ADP + 4-Methyl-5-(2-phosphooxyethyl)thiazole (R04448, EC 2.7.1.50). Catalysed by hydroxyethylthiazole kinase: thiM (LXM64_10345).
(2) New starting compound: 4-Amino-5-hydroxymethyl-2-methylpyrimidine <=> 4-Amino-2-methyl-5-(phosphooxymethyl)pyrimidine. ATP + 4-Amino-5-hydroxymethyl-2-methylpyrimidine <=> ADP + 4-Amino-2-methyl-5-(phosphooxymethyl)pyrimidine (R03471, EC 2.7.1.49). Catalysed by hydroxymethylpyrimidine kinase / phosphomethylpyrimidine kinase / thiamine-phosphate diphosphorylase: thiD (LXM64_10335).
(3) 4-Amino-2-methyl-5-(phosphooxymethyl)pyrimidine <=> 4-Amino-5-hydroxymethyl-2-methylpyrimidine diphosphate. ATP + 4-Amino-2-methyl-5-(phosphooxymethyl)pyrimidine <=> ADP + 4-Amino-5-hydroxymethyl-2-methylpyrimidine diphosphate (R04509, EC 2.7.4.7). Catalysed by hydroxymethylpyrimidine kinase / phosphomethylpyrimidine kinase / thiamine-phosphate diphosphorylase: thiD.
(4) 4-Amino-5-hydroxymethyl-2-methylpyrimidine diphosphate + 4-Methyl-5-(2-phosphooxyethyl)thiazole <=> Thiamin monophosphate. 4-Amino-5-hydroxymethyl-2-methylpyrimidine diphosphate + 4-Methyl-5-(2-phosphooxyethyl)thiazole <=> Diphosphate + Thiamin monophosphate (R03223, EC 2.5.1.3). Catalysed by thiamine-phosphate pyrophosphorylase: thiE (LXM64_10340); hydroxymethylpyrimidine kinase / phosphomethylpyrimidine kinase / thiamine-phosphate diphosphorylase: thiD.

Serine biosynthesis, glycerate-3P => serine (module M00020, complete in this genome):
(1) 3-Phospho-D-glycerate <=> 3-Phosphonooxypyruvate. 3-Phospho-D-glycerate + NAD+ <=> 3-Phosphonooxypyruvate + NADH + H+ (R01513, EC 1.1.1.95). Catalysed by D-3-phosphoglycerate dehydrogenase / 2-oxoglutarate reductase: serA (LXM64_07195), LXM64_15390.
(2) 3-Phosphonooxypyruvate <=> O-Phospho-L-serine. O-Phospho-L-serine + 2-Oxoglutarate <=> 3-Phosphonooxypyruvate + L-Glutamate (R04173, EC 2.6.1.52). Catalysed by phosphoserine aminotransferase: serC (LXM64_05085).
(3) O-Phospho-L-serine <=> L-Serine. O-Phospho-L-serine + H2O <=> L-Serine + Orthophosphate (R00582, EC 3.1.3.3). Catalysed by phosphoserine phosphatase: serB (LXM64_08270).

C10-C20 isoprenoid biosynthesis, bacteria (module M00364, complete in this genome):
(1) Dimethylallyl diphosphate + Isopentenyl diphosphate <=> Geranyl diphosphate. Dimethylallyl diphosphate + Isopentenyl diphosphate <=> Diphosphate + Geranyl diphosphate (R01658, EC 2.5.1.1). Catalysed by geranylgeranyl diphosphate synthase, type I: LXM64_10060; geranylgeranyl diphosphate synthase, type II: LXM64_06615.
(2) Geranyl diphosphate + Isopentenyl diphosphate <=> trans,trans-Farnesyl diphosphate. Geranyl diphosphate + Isopentenyl diphosphate <=> Diphosphate + trans,trans-Farnesyl diphosphate (R02003, EC 2.5.1.10). Catalysed by geranylgeranyl diphosphate synthase, type I: LXM64_10060; geranylgeranyl diphosphate synthase, type II: LXM64_06615.
(3) trans,trans-Farnesyl diphosphate + Isopentenyl diphosphate <=> Geranylgeranyl diphosphate. trans,trans-Farnesyl diphosphate + Isopentenyl diphosphate <=> Diphosphate + Geranylgeranyl diphosphate (R02061, EC 2.5.1.29). Catalysed by geranylgeranyl diphosphate synthase, type I: LXM64_10060; geranylgeranyl diphosphate synthase, type II: LXM64_06615.

Proline biosynthesis, glutamate => proline (module M00015, complete in this genome):
(1) L-Glutamate <=> L-Glutamyl 5-phosphate. ATP + L-Glutamate <=> ADP + L-Glutamyl 5-phosphate (R00239, EC 2.7.2.11). Catalysed by glutamate 5-kinase: proB (LXM64_09610).
(2) L-Glutamyl 5-phosphate <=> L-Glutamate 5-semialdehyde. L-Glutamate 5-semialdehyde + Orthophosphate + NADP+ <=> L-Glutamyl 5-phosphate + NADPH + H+ (R03313, EC 1.2.1.41). Catalysed by glutamate-5-semialdehyde dehydrogenase: LXM64_09605.
(3) L-Glutamate 5-semialdehyde <=> (S)-1-Pyrroline-5-carboxylate. L-Glutamate 5-semialdehyde <=> (S)-1-Pyrroline-5-carboxylate + H2O (R03314). Non-enzymatic.
(4) (S)-1-Pyrroline-5-carboxylate <=> L-Proline. L-Proline + NADP+ <=> (S)-1-Pyrroline-5-carboxylate + NADPH + H+ (R01251, EC 1.5.1.2). Catalysed by pyrroline-5-carboxylate reductase: proC (LXM64_03185).

GDP-Man biosynthesis, Fru-6P => GDP-Man (module M01000, complete in this genome):
(1) D-Fructose 6-phosphate <=> D-Mannose 6-phosphate. D-Mannose 6-phosphate <=> D-Fructose 6-phosphate (R00772, EC 5.3.1.8). Catalysed by mannose-6-phosphate isomerase: manA (LXM64_11965), LXM64_13305.
(2) D-Mannose 6-phosphate <=> D-Mannose 1-phosphate (R01818, EC 5.4.2.8). Catalysed by phosphomannomutase: LXM64_12185.
(3) D-Mannose 1-phosphate <=> GDP-mannose. GTP + D-Mannose 1-phosphate <=> Diphosphate + GDP-mannose (R00885, EC 2.7.7.13). Catalysed by mannose-1-phosphate guanylyltransferase: LXM64_12275.

Cysteine biosynthesis, serine => cysteine (module M00021, complete in this genome):
(1) L-Serine <=> O-Acetyl-L-serine. L-Serine + Acetyl-CoA <=> O-Acetyl-L-serine + CoA (R00586, EC 2.3.1.30). Catalysed by serine O-acetyltransferase: cysE (LXM64_11515).
(2) O-Acetyl-L-serine + Hydrogen sulfide <=> L-Cysteine. O-Acetyl-L-serine + Hydrogen sulfide <=> L-Cysteine + Acetate (R00897, EC 2.5.1.47). Catalysed by cysteine synthase: cysK (LXM64_11510).

Phosphate acetyltransferase-acetate kinase pathway, acetyl-CoA => acetate (module M00579, complete in this genome):
(1) Acetyl-CoA <=> Acetyl phosphate. Acetyl-CoA + Orthophosphate <=> CoA + Acetyl phosphate (R00230, EC 2.3.1.8). Catalysed by phosphate acetyltransferase: pta (LXM64_04485).
(2) Acetyl phosphate <=> Acetate. ATP + Acetate <=> ADP + Acetyl phosphate (R00315, EC 2.7.2.1). Catalysed by acetate kinase: LXM64_04490.

Proline degradation, proline => glutamate (module M00970, complete in this genome):
(1) L-Proline <=> (S)-1-Pyrroline-5-carboxylate. L-Proline + Quinone <=> (S)-1-Pyrroline-5-carboxylate + Hydroquinone (R01253, EC 1.5.5.2). Catalysed by RHH-type transcriptional regulator, proline utilization regulon repressor / proline dehydrogenase / delta 1-pyrroline-5-carboxylate dehydrogenase: LXM64_14135.
(2) (S)-1-Pyrroline-5-carboxylate <=> L-Glutamate 5-semialdehyde. L-Glutamate 5-semialdehyde <=> (S)-1-Pyrroline-5-carboxylate + H2O (R03314). Non-enzymatic.
(3) L-Glutamate 5-semialdehyde <=> L-Glutamate. L-Glutamate 5-semialdehyde + NADP+ + H2O <=> L-Glutamate + NADPH + H+ (R13148, EC 1.2.1.88). Catalysed by RHH-type transcriptional regulator, proline utilization regulon repressor / proline dehydrogenase / delta 1-pyrroline-5-carboxylate dehydrogenase: LXM64_14135.

GDP-L-Fuc biosynthesis, GDP-Man => GDP-L-Fuc (module M01016, complete in this genome):
(1) GDP-mannose <=> GDP-4-dehydro-6-deoxy-D-mannose. GDP-mannose <=> GDP-4-dehydro-6-deoxy-D-mannose + H2O (R00888, EC 4.2.1.47). Catalysed by GDPmannose 4,6-dehydratase: gmd (LXM64_13160).
(2) GDP-4-dehydro-6-deoxy-D-mannose <=> GDP-L-fucose. GDP-L-fucose + NADP+ <=> GDP-4-dehydro-6-deoxy-D-mannose + NADPH + H+ (R05692, EC 1.1.1.271). Catalysed by GDP-L-fucose synthase: LXM64_13165.

beta-Oxidation (module M00087, partly present):
(1) Palmitoyl-CoA <=> trans-Hexadec-2-enoyl-CoA. Palmitoyl-CoA + FAD <=> trans-Hexadec-2-enoyl-CoA + FADH2 (R01279, EC 1.3.3.6, 1.3.8.7). Catalysed by acyl-CoA oxidase: LXM64_01240; acyl-CoA dehydrogenase: LXM64_01160.
(2) trans-Hexadec-2-enoyl-CoA <=> (S)-3-Hydroxyhexadecanoyl-CoA. (S)-3-Hydroxyhexadecanoyl-CoA <=> trans-Hexadec-2-enoyl-CoA + H2O (R04738, EC 4.2.1.17). Catalysed by enoyl-CoA hydratase: LXM64_14165.
(3) (S)-3-Hydroxyhexadecanoyl-CoA <=> 3-Oxopalmitoyl-CoA. Reaction R04737.
(4) 3-Oxopalmitoyl-CoA <=> Tetradecanoyl-CoA + Acetyl-CoA. Tetradecanoyl-CoA + Acetyl-CoA <=> CoA + 3-Oxopalmitoyl-CoA (R03991, EC 2.3.1.16). Catalysed by acetyl-CoA acyltransferase: LXM64_08985, LXM64_14170.
(5) Tetradecanoyl-CoA <=> trans-Tetradec-2-enoyl-CoA. Tetradecanoyl-CoA + FAD <=> trans-Tetradec-2-enoyl-CoA + FADH2 (R03990, EC 1.3.3.6, 1.3.8.7). Catalysed by acyl-CoA oxidase: LXM64_01240; acyl-CoA dehydrogenase: LXM64_01160.
(6) trans-Tetradec-2-enoyl-CoA <=> (S)-3-Hydroxytetradecanoyl-CoA. (S)-3-Hydroxytetradecanoyl-CoA <=> trans-Tetradec-2-enoyl-CoA + H2O (R04740, EC 4.2.1.17). Catalysed by enoyl-CoA hydratase: LXM64_14165.
(7) (S)-3-Hydroxytetradecanoyl-CoA <=> 3-Oxotetradecanoyl-CoA. Reaction R04739.
